BPE_RA2 (Devlin-Moyer/macaw): Fructose and mannose metabolism
Organism: an organism or community that the file does not name
5 reactions and 6 genes.

reaction | equation | compartment | EC | gene rule | PMID
R01818: D-mannose 6-phosphate 1,6-phosphomutase | D-Mannose 6-phosphate <-> D-Mannose 1-phosphate | system | 5.4.2.8 | BP3141 or BP1970 | -
R02568: D-fructose 1-phosphate D-glyceraldehyde-3-phosphate-lyase | D-Fructose 1-phosphate <-> Glycerone phosphate + D-Glyceraldehyde | system | 4.1.2.13 | BP1519 | -
R03397: GDP-6-deoxy-D-mannose:NAD+ 4-oxidoreductase | NAD+ + GDP-6-deoxy-D-mannose <-> NADH + H+ + GDP-4-dehydro-6-deoxy-D-mannose | system | 1.1.1.187, 1.1.1.281 | BP0109 | -
R03399: GDP-6-deoxy-D-mannose:NADP+ 4-oxidoreductase | NADP+ + GDP-6-deoxy-D-mannose <-> NADPH + H+ + GDP-4-dehydro-6-deoxy-D-mannose | system | 1.1.1.187, 1.1.1.281 | BP0109 | -
R10690 | NAD+ + 2-Dehydro-3-deoxy-L-fuconate <-> NADH + H+ + 2,4-Diketo-3-deoxy-L-fuconate | system | 1.1.1.- | BP0229 or BP1923 | -